Aromatic Compounds Degradation, Gallic acid Metabolism in an organism or community that the file does not name
Subsystem of universe_gramneg (cdanielmachado/carveme), a genome-scale metabolic model of an organism or community that the file does not name. It holds 4 reactions.
The model file names no subsystems; reactions are grouped by the subsystem or pathway that their identifiers have in BiGG, VMH, KEGG or MetaCyc, so a group may be only a fragment of its pathway.

- Gallic acid + O2 -> 2 H+ + 4-oxalomesaconate (keto form) in the cytosol. Gallic acid dioxygenase, no gene assigned.
- 4-oxalomesaconate (keto form) <-> 4-Carboxy-2-hydroxyhexa-2,4-dienedioate in the cytosol. 4 oxalmesaconate isomerase (EC 5.3.3.10), no gene assigned.
- H2O + 4-Carboxy-2-hydroxyhexa-2,4-dienedioate -> 4-oxalcitromalate in the cytosol. 4 oxalmesaconate hydratase (EC 4.2.1.80), no gene assigned.
- 4-oxalcitromalate -> Oxaloacetate + Pyruvate in the cytosol. 4 oxalcitromalate aldolase (EC 4.1.3.17), no gene assigned.